Pathway: Metabolic pathways - Dyella caseinilytica (part 7 of 8)
KEGG pathway dcs01100
Organism: Dyella caseinilytica (Prokaryotes > Bacteria > other Gammaproteobacteria > Dyella)
The steps and any description are KEGG's general ones. This genome's genes are matched to them by orthology.

## Further reactions
- Hydroxyproline <=> L-1-Pyrroline-3-hydroxy-5-carboxylate. Hydroxyproline + NADP+ <=> L-1-Pyrroline-3-hydroxy-5-carboxylate + NADPH + H+ (R03293, EC 1.5.1.2). Catalysed by pyrroline-5-carboxylate reductase: ISN74_03805.
- alpha-D-Ribose 1-phosphate <=> D-Ribose 5-phosphate (R01057, EC 5.4.2.2). Catalysed by phosphoglucomutase: ISN74_09055, ISN74_09615; phosphomannomutase / phosphoglucomutase: ISN74_00535, ISN74_16795.
- UMP <=> UTP. UTP + H2O <=> UMP + Diphosphate (R00662, EC 3.6.1.9, 3.6.1.-). Catalysed by nucleoside triphosphate diphosphatase: mazG; nucleoside triphosphate pyrophosphatase: maf.
- UMP <=> Uridine. UMP + H2O <=> Uridine + Orthophosphate (R00963, EC 3.1.3.5). Catalysed by 5'-nucleotidase: ISN74_12495; 5'/3'-nucleotidase: surE.
- UMP <=> Uracil. UMP + Diphosphate <=> Uracil + 5-Phospho-alpha-D-ribose 1-diphosphate (R00966, EC 2.4.2.9). Catalysed by uracil phosphoribosyltransferase: upp (ISN74_04115).
- UMP <=> Uracil. UMP + H2O <=> Uracil + D-Ribose 5-phosphate (R12955, EC 3.2.2.10). Catalysed by pyrimidine/purine-5'-nucleotide nucleosidase: ISN74_03375.
- Riboflavin <=> FMN. FMN + H2O <=> Riboflavin + Orthophosphate (R00548, EC 3.1.3.102, 3.1.3.2). Catalysed by 4-phytase / acid phosphatase: ISN74_19960; acid phosphatase (class A): ISN74_07585; FMN hydrolase / 5-amino-6-(5-phospho-D-ribitylamino)uracil phosphatase: ISN74_16500.
- Thiamin diphosphate <=> Thiamin monophosphate. Thiamin diphosphate + H2O <=> Thiamin monophosphate + Orthophosphate (R00615, EC 3.6.1.-). Catalysed by ribosome biogenesis GTPase / thiamine phosphate phosphatase: rsgA.
- Thiamin diphosphate <=> Thiamin triphosphate. Thiamin diphosphate + ADP <=> Thiamin triphosphate + AMP (R11319, EC 2.7.4.3). Catalysed by adenylate kinase: ISN74_02090.
- 1-Phosphatidyl-D-myo-inositol <=> Inositol 1-phosphate. 1-Phosphatidyl-D-myo-inositol + H2O <=> Inositol 1-phosphate + 1,2-Diacyl-sn-glycerol (R03332, EC 3.1.4.3). Catalysed by phospholipase C: ISN74_02865, ISN74_04415, ISN74_05565, ISN74_15800, ISN74_16990.
- Inositol 1-phosphate <=> myo-Inositol. Inositol 1-phosphate + H2O <=> myo-Inositol + Orthophosphate (R01185, EC 3.1.3.25). Catalysed by myo-inositol-1(or 4)-monophosphatase: ISN74_14825.
- Triacylated phosphatidyl-myo-inositol monomannoside <=> Triacylated phosphatidyl-myo-inositol dimannoside. GDP-D-mannose + Triacylated phosphatidyl-myo-inositol monomannoside <=> GDP + Triacylated phosphatidyl-myo-inositol dimannoside (R12041, EC 2.4.1.346). Catalysed by phosphatidyl-myo-inositol dimannoside synthase: ISN74_03145.
- Phosphatidyl-myo-inositol monomannoside <=> Phosphatidyl-myo-inositol dimannoside. GDP-D-mannose + Phosphatidyl-myo-inositol monomannoside <=> GDP + Phosphatidyl-myo-inositol dimannoside (R12040, EC 2.4.1.346). Catalysed by phosphatidyl-myo-inositol dimannoside synthase: ISN74_03145.
- Menaquinone <=> Menaquinol. Menaquinone + H+ + NADH <=> Menaquinol + NAD+ (R02964, EC 1.6.5.2). Catalysed by NAD(P)H dehydrogenase (quinone): wrbA (ISN74_14615); NAD(P)H dehydrogenase (quinone): ISN74_16465.
- 2-Polyprenyl-6-methoxyphenol <=> 2-Polyprenyl-6-methoxy-1,4-benzoquinone. 2-Polyprenyl-6-methoxyphenol + Oxygen <=> 2-Polyprenyl-6-methoxy-1,4-benzoquinone + H2O (R08773, EC 1.14.13.-). Catalysed by 2-octaprenyl-6-methoxyphenol hydroxylase: ubiH.
- 2-Polyprenyl-6-methoxy-1,4-benzoquinone <=> 2-Polyprenyl-3-methyl-6-methoxy-1,4-benzoquinone. 2-Polyprenyl-6-methoxy-1,4-benzoquinone + S-Adenosyl-L-methionine <=> 2-Polyprenyl-3-methyl-6-methoxy-1,4-benzoquinone + S-Adenosyl-L-homocysteine (R08774). Catalysed by demethylmenaquinone methyltransferase / 2-methoxy-6-polyprenyl-1,4-benzoquinol methylase: ubiE.
- 2-Polyprenyl-3-methyl-6-methoxy-1,4-benzoquinone <=> 2-Polyprenyl-3-methyl-5-hydroxy-6-methoxy-1,4-benzoquinone. 2-Polyprenyl-3-methyl-6-methoxy-1,4-benzoquinone + Reduced acceptor + Oxygen <=> 2-Polyprenyl-3-methyl-5-hydroxy-6-methoxy-1,4-benzoquinone + Acceptor + H2O (R08775, EC 1.14.13.-). Catalysed by 3-demethoxyubiquinol 3-hydroxylase: coq7.
- Links Ubiquinol and Ubiquinone. 2 Ubiquinol + Oxygen + 4 H+ <=> 2 Ubiquinone + 2 H2O + 4 H+ (R11325, EC 7.1.1.7). Catalysed by cytochrome bd ubiquinol oxidase subunit I: ISN74_15770; cytochrome bd ubiquinol oxidase subunit II: cydB (ISN74_15775).
- Links Ubiquinol and Ubiquinone. 2 Ubiquinol + Oxygen + 8 H+ <=> 2 Ubiquinone + 2 H2O + 8 H+ (R11335, EC 7.1.1.3). Catalysed by cytochrome o ubiquinol oxidase subunit II: cyoA (ISN74_09515), cyoA (ISN74_10905), cyoA (ISN74_16935); cytochrome o ubiquinol oxidase subunit I: cyoB (ISN74_09520), cyoB (ISN74_10900), cyoB (ISN74_16930).
- meso-2,6-Diaminoheptanedioate <=> UDP-N-acetylmuramoyl-L-alanyl-gamma-D-glutamyl-meso-2,6-diaminopimelate. ATP + UDP-N-acetylmuramoyl-L-alanyl-D-glutamate + meso-2,6-Diaminoheptanedioate <=> ADP + Orthophosphate + UDP-N-acetylmuramoyl-L-alanyl-gamma-D-glutamyl-meso-2,6-diaminopimelate (R02788, EC 6.3.2.13). Catalysed by UDP-N-acetylmuramoyl-L-alanyl-D-glutamate--2,6-diaminopimelate ligase: ISN74_02380.
- UDP-N-acetylmuramoyl-L-alanyl-gamma-D-glutamyl-meso-2,6-diaminopimelate <=> UDP-N-acetylmuramoyl-L-alanyl-D-glutamyl-6-carboxy-L-lysyl-D-alanyl-D-alanine. ATP + UDP-N-acetylmuramoyl-L-alanyl-gamma-D-glutamyl-meso-2,6-diaminopimelate + D-Alanyl-D-alanine <=> ADP + Orthophosphate + UDP-N-acetylmuramoyl-L-alanyl-D-glutamyl-6-carboxy-L-lysyl-D-alanyl-D-alanine (R04617, EC 6.3.2.10). Catalysed by UDP-N-acetylmuramoyl-tripeptide--D-alanyl-D-alanine ligase: ISN74_02385.
- UDP-N-acetylmuramoyl-L-alanyl-D-glutamyl-6-carboxy-L-lysyl-D-alanyl-D-alanine <=> Undecaprenyl-diphospho-N-acetylmuramoyl-L-alanyl-D-glutamyl-meso-2,6-diaminopimeloyl-D-alanyl-D-alanine. UDP-N-acetylmuramoyl-L-alanyl-D-glutamyl-6-carboxy-L-lysyl-D-alanyl-D-alanine + di-trans,poly-cis-Undecaprenyl phosphate <=> UMP + Undecaprenyl-diphospho-N-acetylmuramoyl-L-alanyl-D-glutamyl-meso-2,6-diaminopimeloyl-D-alanyl-D-alanine (R05630, EC 2.7.8.13). Catalysed by phospho-N-acetylmuramoyl-pentapeptide-transferase: ISN74_02390.
- Undecaprenyl-diphospho-N-acetylmuramoyl-L-alanyl-D-glutamyl-meso-2,6-diaminopimeloyl-D-alanyl-D-alanine <=> Undecaprenyl-diphospho-N-acetylmuramoyl-(N-acetylglucosamine)-L-alanyl-D-glutamyl-meso-2,6-diaminopimeloyl-D-alanyl-D-alanine. Undecaprenyl-diphospho-N-acetylmuramoyl-L-alanyl-D-glutamyl-meso-2,6-diaminopimeloyl-D-alanyl-D-alanine + UDP-N-acetyl-alpha-D-glucosamine <=> Undecaprenyl-diphospho-N-acetylmuramoyl-(N-acetylglucosamine)-L-alanyl-D-glutamyl-meso-2,6-diaminopimeloyl-D-alanyl-D-alanine + UDP (R05032, EC 2.4.1.227). Catalysed by UDP-N-acetylglucosamine--N-acetylmuramyl-(pentapeptide) pyrophosphoryl-undecaprenol N-acetylglucosamine transferase: murG (ISN74_02400).
- UDP-glucose <=> D-Glucose 1-phosphate. UDP-glucose + H2O <=> UMP + D-Glucose 1-phosphate (R00287, EC 3.6.1.9). Catalysed by nucleoside triphosphate diphosphatase: mazG.
- Sucrose <=> D-Glucose + D-Fructose. Sucrose + H2O <=> D-Fructose + D-Glucose (R00801, EC 3.2.1.20). Catalysed by alpha-glucosidase: ISN74_01670, ISN74_01685.
- alpha,alpha-Trehalose <=> D-Glucose. alpha,alpha-Trehalose + H2O <=> 2 D-Glucose (R00010, EC 3.2.1.28). Catalysed by alpha,alpha-trehalase: ISN74_02770.
- alpha,alpha-Trehalose <=> D-Glucose. alpha,alpha-Trehalose + Orthophosphate <=> D-Glucose + beta-D-Glucose 1-phosphate (R02727, EC 2.4.1.64). Catalysed by alpha,alpha-trehalose phosphorylase: pgmB (ISN74_02800).
- Cellobiose <=> D-Glucose. Cellobiose + H2O <=> 2 D-Glucose (R00306, EC 3.2.1.21). Catalysed by beta-glucosidase: ISN74_10250, ISN74_10335, ISN74_15230.
- Cellobiose <=> D-Glucose 1-phosphate. Cellobiose + Orthophosphate <=> D-Glucose 1-phosphate + D-Glucose (R00952, EC 2.4.1.20). Catalysed by cellobiose phosphorylase: ISN74_09630.
- Cellodextrin <=> Cellobiose. Cellodextrin + (n-2) H2O <=> (n-2) D-Glucose + Cellobiose (R02887, EC 3.2.1.21). Catalysed by beta-glucosidase: ISN74_10250, ISN74_10335, ISN74_15230.
- beta-D-Glucoside <=> D-Glucose. beta-D-Glucoside + H2O <=> D-Glucose + ROH (R03527, EC 3.2.1.21). Catalysed by beta-glucosidase: ISN74_10250, ISN74_10335, ISN74_15230.
- L-Arabinono-1,4-lactone <=> L-Arabinonate. L-Arabinono-1,4-lactone + H2O <=> L-Arabinonate (R02526, EC 3.1.1.15). Catalysed by L-arabinonolactonase: ISN74_00185.
- O-Succinyl-L-homoserine <=> 2-Oxobutanoate. O-Succinyl-L-homoserine + H2O <=> 2-Oxobutanoate + Succinate + Ammonia (R00999, EC 2.5.1.48). Catalysed by cystathionine gamma-synthase: metB.
- O-Succinyl-L-homoserine <=> L-Homocysteine. O-Succinyl-L-homoserine + Hydrogen sulfide <=> L-Homocysteine + Succinate (R01288, EC 2.5.1.48). Catalysed by cystathionine gamma-synthase: metB.
- (Indol-3-yl)acetamide <=> Indole-3-acetate. (Indol-3-yl)acetamide + H2O <=> Indole-3-acetate + Ammonia (R03096, EC 3.5.1.4). Catalysed by amidase: ISN74_14295.
- L-Formylkynurenine <=> Formylanthranilate. L-Formylkynurenine + H2O <=> Formylanthranilate + L-Alanine (R03936, EC 3.7.1.3). Catalysed by kynureninase: kynU.
- Anthranilate <=> L-Kynurenine. L-Kynurenine + H2O <=> Anthranilate + L-Alanine (R00987, EC 3.7.1.3). Catalysed by kynureninase: kynU.
- 3-Hydroxyanthranilate <=> Cinnavalininate. 2 3-Hydroxyanthranilate + 4 Oxygen <=> Cinnavalininate + 2 Superoxide + 2 Hydrogen peroxide + 2 H+ (R02670, EC 1.11.1.21, 1.11.1.6). Catalysed by catalase: ISN74_09435, ISN74_11540; catalase-peroxidase: katG.
- Nicotinate D-ribonucleotide <=> Nicotinate. Nicotinate D-ribonucleotide + Diphosphate + ADP + Orthophosphate <=> Nicotinate + 5-Phospho-alpha-D-ribose 1-diphosphate + ATP + H2O + H+ (R01724, EC 6.3.4.21). Catalysed by nicotinate phosphoribosyltransferase: pncB (ISN74_13405).
- Nicotinate <=> Nicotinamide. Nicotinamide + H2O <=> Nicotinate + Ammonia (R01268, EC 3.5.1.19). Catalysed by nicotinamidase/pyrazinamidase: pncA (ISN74_16345).
- Nicotinate D-ribonucleotide <=> Deamino-NAD+. Deamino-NAD+ + H2O <=> AMP + Nicotinate D-ribonucleotide (R03004, EC 3.6.1.22, 3.6.1.9). Catalysed by NAD+ diphosphatase: nudC (ISN74_19195); nucleoside triphosphate diphosphatase: mazG.
- Nicotinate D-ribonucleotide <=> Nicotinate D-ribonucleoside. Nicotinate D-ribonucleotide + H2O <=> Nicotinate D-ribonucleoside + Orthophosphate (R03346, EC 3.1.3.5). Catalysed by 5'-nucleotidase: ISN74_12495; 5'/3'-nucleotidase: surE.
- NAD+ <=> NADP+. ATP + NAD+ <=> ADP + NADP+ (R00104, EC 2.7.1.23). Catalysed by NAD+ kinase: ISN74_12500.
- NAD+ <=> NADP+. NADPH + NAD+ + H+ <=> NADP+ + NADH + H+ (R13176, EC 7.1.1.1). Catalysed by proton-translocating NAD(P)+ transhydrogenase subunit alpha: ISN74_14655, ISN74_14675; proton-translocating NAD(P)+ transhydrogenase subunit beta: ISN74_14650.
- dGDP <=> dGTP. dGTP + Pyruvate <=> dGDP + Phosphoenolpyruvate (R01858, EC 2.7.1.40). Catalysed by pyruvate kinase: pyk.
- dGDP <=> dGMP. ATP + dGMP <=> ADP + dGDP (R02090, EC 2.7.4.8). Catalysed by guanylate kinase: gmk.
- dCDP <=> dCMP. ATP + dCMP <=> ADP + dCDP (R01665, EC 2.7.4.25). Catalysed by CMP/dCMP kinase: ISN74_08910.
- 4-Methyl-2-oxopentanoate <=> L-Leucine. L-Leucine + H2O + NAD+ <=> 4-Methyl-2-oxopentanoate + Ammonia + NADH + H+ (R01088, EC 1.4.1.9). Catalysed by leucine dehydrogenase: ISN74_05160.
- Links Enzyme N6-(lipoyl)lysine + 4-Methyl-2-oxopentanoate and [Dihydrolipoyllysine-residue (2-methylpropanoyl)transferase] S-(3-methylbutanoyl)dihydrolipoyllysine. 4-Methyl-2-oxopentanoate + Enzyme N6-(lipoyl)lysine <=> [Dihydrolipoyllysine-residue (2-methylpropanoyl)transferase] S-(3-methylbutanoyl)dihydrolipoyllysine + CO2 (R01702, EC 1.2.4.4). Catalysed by 2-oxoisovalerate dehydrogenase E1 component subunit alpha: pdhA; 2-oxoisovalerate dehydrogenase E1 component subunit beta: ISN74_16110; 2-oxoisovalerate dehydrogenase E1 component: ISN74_12415.
- (Alginate)n <=> Oligouronide with 4-deoxy-alpha-L-erythro-hex-4-enopyranuronosyl group (R03706, EC 4.2.2.3). Catalysed by poly(beta-D-mannuronate) lyase: ISN74_13760.
- L-Alanine <=> Pyruvate. L-Alanine + NAD+ + H2O <=> Pyruvate + Ammonia + NADH + H+ (R00396, EC 1.4.1.1). Catalysed by alanine dehydrogenase: ald (ISN74_04525).
- L-Alanine <=> L-Aspartate. L-Aspartate <=> L-Alanine + CO2 (R00397, EC 4.1.1.12). Catalysed by aspartate 4-decarboxylase: ISN74_02670.
- L-Alanine <=> D-Alanine (R00401, EC 5.1.1.1). Catalysed by alanine racemase: alr (ISN74_04710).
- Formate <=> CO2. Formate + NAD+ <=> H+ + CO2 + NADH (R00519, EC 1.17.1.9). Catalysed by formate dehydrogenase major subunit: fdhF (ISN74_12705); formate dehydrogenase iron-sulfur subunit: ISN74_12710; formate dehydrogenase subunit delta: ISN74_12695; formate dehydrogenase subunit gamma: ISN74_12715.
- 4-Guanidinobutanamide <=> 4-Guanidinobutanoate. 4-Guanidinobutanamide + H2O <=> 4-Guanidinobutanoate + Ammonia (R03180, EC 3.5.1.4). Catalysed by amidase: ISN74_14295.
- Indole <=> L-Tryptophan. L-Serine + Indole <=> L-Tryptophan + H2O (R00674, EC 4.2.1.20). Catalysed by tryptophan synthase alpha chain: ISN74_11725; tryptophan synthase beta chain: trpB.
- Pyridoxal phosphate <=> Pyridoxamine phosphate. Pyridoxamine phosphate + H2O + Oxygen <=> Pyridoxal phosphate + Ammonia + Hydrogen peroxide (R00277, EC 1.4.3.5). Catalysed by pyridoxamine 5'-phosphate oxidase: pdxH.
- D-Gluconic acid <=> 6-Phospho-D-gluconate. ATP + D-Gluconic acid <=> ADP + 6-Phospho-D-gluconate (R01737, EC 2.7.1.12). Catalysed by gluconokinase: ISN74_16975.
- O-Phospho-L-serine <=> L-Cysteine. O-Phospho-L-serine + Hydrogen sulfide <=> L-Cysteine + Orthophosphate (R07274, EC 2.5.1.47). Catalysed by cysteine synthase: ISN74_02210, cysK.
- Tryptamine <=> Indole-3-acetaldehyde. Tryptamine + H2O + Oxygen <=> Indole-3-acetaldehyde + Ammonia + Hydrogen peroxide (R02173, EC 1.4.3.4). Catalysed by monoamine oxidase: ISN74_03525, ISN74_17030.
- Thymidine <=> dTMP. ATP + Thymidine <=> ADP + dTMP (R01567, EC 2.7.1.21). Catalysed by thymidine kinase: ISN74_00975.
- dTTP <=> dTMP. dTTP + H2O <=> dTMP + Diphosphate (R11323, EC 3.6.1.9, 3.6.1.-). Catalysed by nucleoside triphosphate diphosphatase: mazG; nucleoside triphosphate pyrophosphatase: maf.
- dTMP <=> Thymine. dTMP + H2O <=> Thymine + 2-Deoxy-D-ribose 1-phosphate (R12956, EC 3.2.2.10). Catalysed by pyrimidine/purine-5'-nucleotide nucleosidase: ISN74_03375.
- Thymidine <=> dTMP. dTMP + H2O <=> Thymidine + Orthophosphate (R01569, EC 3.1.3.5). Catalysed by 5'-nucleotidase: ISN74_12495; 5'/3'-nucleotidase: surE.
- 7,8-Diaminononanoate <=> 8-Amino-7-(carboxyamino)nonanoate. 7,8-Diaminononanoate + CO2 <=> 8-Amino-7-(carboxyamino)nonanoate (R12933, EC 6.3.3.3). Catalysed by dethiobiotin synthetase: bioD.
- 3-Hydroxypimeloyl-CoA <=> 3-Oxopimeloyl-CoA. 3-Hydroxypimeloyl-CoA + NAD+ <=> 3-Oxopimeloyl-CoA + NADH + H+ (R05305, EC 1.1.1.35). Catalysed by 3-hydroxyacyl-CoA dehydrogenase / enoyl-CoA hydratase / 3-hydroxybutyryl-CoA epimerase: ISN74_07390; 3-hydroxyacyl-CoA dehydrogenase: ISN74_10525.
- 3-Oxopimeloyl-CoA <=> Glutaryl-CoA. 3-Oxopimeloyl-CoA + CoA <=> Glutaryl-CoA + Acetyl-CoA (R05586, EC 2.3.1.16). Catalysed by acetyl-CoA acyltransferase: ISN74_10530.
- Biotin <=> Biotinyl-5'-AMP. ATP + Biotin <=> Diphosphate + Biotinyl-5'-AMP (R01074, EC 6.3.4.15). Catalysed by BirA family transcriptional regulator, biotin operon repressor / biotin---[acetyl-CoA-carboxylase] ligase: ISN74_16215.
- Biotinyl-5'-AMP <=> Holo-[carboxylase]. Biotinyl-5'-AMP + Apo-[carboxylase] <=> AMP + Holo-[carboxylase] (R05145, EC 6.3.4.15). Catalysed by BirA family transcriptional regulator, biotin operon repressor / biotin---[acetyl-CoA-carboxylase] ligase: ISN74_16215.
- HCO3- <=> CO2. HCO3- + H+ <=> CO2 + H2O (R10092, EC 4.2.1.1). Catalysed by carbonic anhydrase: can (ISN74_04655), ISN74_11590, ISN74_11920.
- Starch <=> Dextrin. Starch <=> Dextrin + Maltose (R02112, EC 3.2.1.1). Catalysed by alpha-amylase: ISN74_01680.
- Maltodextrin <=> Maltose. Maltodextrin + H2O <=> Maltose (R11262, EC 3.2.1.1). Catalysed by alpha-amylase: ISN74_01680.
- Maltose <=> D-Glucose. Maltose + H2O <=> 2 D-Glucose (R00028, EC 3.2.1.20). Catalysed by alpha-glucosidase: ISN74_01670, ISN74_01685.
- S-Adenosyl-L-homocysteine <=> S-Inosyl-L-homocysteine. S-Adenosyl-L-homocysteine + H2O <=> S-Inosyl-L-homocysteine + Ammonia (R00193, EC 3.5.4.28). Catalysed by 5-methylthioadenosine/S-adenosylhomocysteine deaminase: ISN74_04800.
- 7,8-Dihydrobiopterin <=> Biopterin. 7,8-Dihydrobiopterin + NADP+ <=> Biopterin + NADPH + H+ (R12644, EC 1.5.1.33). Catalysed by pteridine reductase: ISN74_01380.
- Tetrahydrobiopterin <=> Biopterin. Tetrahydrobiopterin + 2 NADP+ <=> Biopterin + 2 NADPH + 2 H+ (R01812, EC 1.5.1.33). Catalysed by pteridine reductase: ISN74_01380.
- Tetrahydrobiopterin <=> 4a-Hydroxytetrahydrobiopterin. L-Phenylalanine + Tetrahydrobiopterin + Oxygen <=> L-Tyrosine + 4a-Hydroxytetrahydrobiopterin (R07211, EC 1.14.16.1). Catalysed by phenylalanine-4-hydroxylase: ISN74_20340.
- 4a-Hydroxytetrahydrobiopterin <=> Dihydrobiopterin. 4a-Hydroxytetrahydrobiopterin <=> Dihydrobiopterin + H2O (R04734, EC 4.2.1.96). Catalysed by 4a-hydroxytetrahydrobiopterin dehydratase: ISN74_08075.
- Tetrahydrobiopterin <=> 7,8-Dihydrobiopterin. Tetrahydrobiopterin + NADP+ <=> 7,8-Dihydrobiopterin + NADPH + H+ (R11765, EC 1.5.1.3, 1.5.1.33). Catalysed by dihydrofolate reductase: ISN74_03420; pteridine reductase: ISN74_01380.
- Naringenin 7-O-beta-D-glucoside <=> Naringin. Naringin + H2O <=> Naringenin 7-O-beta-D-glucoside + beta-L-Rhamnose (R13064, EC 3.2.1.40). Catalysed by alpha-L-rhamnosidase: ISN74_19690.
- Naringenin <=> Naringenin 7-O-beta-D-glucoside. Naringenin 7-O-beta-D-glucoside + H2O <=> Naringenin + beta-D-Glucose (R13081, EC 3.2.1.21). Catalysed by beta-glucosidase: ISN74_10250, ISN74_10335, ISN74_15230.
- Tyramine <=> 4-Hydroxyphenylacetaldehyde. Tyramine + H2O + Oxygen <=> 4-Hydroxyphenylacetaldehyde + Ammonia + Hydrogen peroxide (R02382, EC 1.4.3.4). Catalysed by monoamine oxidase: ISN74_03525, ISN74_17030.
- (S)-4-Hydroxymandelonitrile <=> Dhurrin. Dhurrin + H2O <=> (S)-4-Hydroxymandelonitrile + beta-D-Glucose (R10035, EC 3.2.1.21). Catalysed by beta-glucosidase: ISN74_10250, ISN74_10335, ISN74_15230.
- Reduced FMN <=> Dimethylbenzimidazole. Reduced FMN + Oxygen <=> Dimethylbenzimidazole + D-Erythrose 4-phosphate + H2O (R09083, EC 1.13.11.79). Catalysed by 5,6-dimethylbenzimidazole synthase: bluB (ISN74_00965).
- S-(Hydroxymethyl)glutathione <=> S-Formylglutathione. S-(Hydroxymethyl)glutathione + NAD+ <=> S-Formylglutathione + NADH + H+ (R06983, EC 1.1.1.284). Catalysed by S-(hydroxymethyl)glutathione dehydrogenase / alcohol dehydrogenase: ISN74_09230.
- S-Formylglutathione <=> Formate. S-Formylglutathione + H2O <=> Formate + Glutathione (R00527, EC 3.1.2.12). Catalysed by S-formylglutathione hydrolase: fghA (ISN74_09235).
- 5,6,7,8-Tetrahydromethanopterin + Formaldehyde <=> 5,10-Methylenetetrahydromethanopterin. 5,6,7,8-Tetrahydromethanopterin + Formaldehyde <=> 5,10-Methylenetetrahydromethanopterin + H2O (R08058, EC 4.2.1.147). Catalysed by 5,6,7,8-tetrahydromethanopterin hydro-lyase: fae (ISN74_16145).
- Molybdoenzyme molybdenum cofactor <=> Guanylyl molybdenum cofactor. Molybdoenzyme molybdenum cofactor + GTP <=> Guanylyl molybdenum cofactor + Diphosphate (R11581, EC 2.7.7.77). Catalysed by molybdenum cofactor guanylyltransferase: ISN74_12670.
- Molybdoenzyme molybdenum cofactor <=> Cytidylyl molybdenum cofactor. Molybdoenzyme molybdenum cofactor + CTP <=> Cytidylyl molybdenum cofactor + Diphosphate (R11582, EC 2.7.7.76). Catalysed by molybdenum cofactor cytidylyltransferase: ISN74_09175.
- Dopamine <=> 3,4-Dihydroxyphenylacetaldehyde. Dopamine + H2O + Oxygen <=> 3,4-Dihydroxyphenylacetaldehyde + Ammonia + Hydrogen peroxide (R04300, EC 1.4.3.4). Catalysed by monoamine oxidase: ISN74_03525, ISN74_17030.
- 3-Methoxytyramine <=> 3-Methoxy-4-hydroxyphenylacetaldehyde. 3-Methoxytyramine + H2O + Oxygen <=> 3-Methoxy-4-hydroxyphenylacetaldehyde + Hydrogen peroxide + Ammonia (R04890, EC 1.4.3.4). Catalysed by monoamine oxidase: ISN74_03525, ISN74_17030.
- Propanoate <=> Propanoyl-CoA. ATP + Propanoate + CoA <=> AMP + Diphosphate + Propanoyl-CoA (R00925, EC 6.2.1.1). Catalysed by acetyl-CoA synthetase: acs.
- D-Galactosamine 6-phosphate <=> D-Tagatose 6-phosphate. D-Galactosamine 6-phosphate + H2O <=> D-Tagatose 6-phosphate + Ammonia (R08365, EC 3.5.99.-). Catalysed by D-galactosamine 6-phosphate deaminase/isomerase: ISN74_05900.
- D-Tagatose 6-phosphate <=> D-Tagatose 1,6-bisphosphate. D-Tagatose 6-phosphate + ATP <=> D-Tagatose 1,6-bisphosphate + ADP (R03236, EC 2.7.1.11). Catalysed by ATP-dependent phosphofructokinase / diphosphate-dependent phosphofructokinase: ISN74_02085.
- myo-Inositol 4-phosphate <=> myo-Inositol. myo-Inositol 4-phosphate + H2O <=> myo-Inositol + Orthophosphate (R01186, EC 3.1.3.25). Catalysed by myo-inositol-1(or 4)-monophosphatase: ISN74_14825.
- N-Carbamoylputrescine <=> Putrescine. N-Carbamoylputrescine + H2O <=> Putrescine + CO2 + Ammonia (R01152, EC 3.5.1.53). Catalysed by N-carbamoylputrescine amidase: ISN74_08105.
- L-Noradrenaline <=> 3,4-Dihydroxymandelaldehyde. L-Noradrenaline + H2O + Oxygen <=> 3,4-Dihydroxymandelaldehyde + Ammonia + Hydrogen peroxide (R02532, EC 1.4.3.4). Catalysed by monoamine oxidase: ISN74_03525, ISN74_17030.
- 3,4-Dihydroxymandelaldehyde <=> L-Adrenaline. L-Adrenaline + H2O + Oxygen <=> 3,4-Dihydroxymandelaldehyde + Methylamine + Hydrogen peroxide (R02919, EC 1.4.3.4). Catalysed by monoamine oxidase: ISN74_03525, ISN74_17030.
- L-Metanephrine <=> 3-Methoxy-4-hydroxyphenylglycolaldehyde. L-Metanephrine + H2O + Oxygen <=> 3-Methoxy-4-hydroxyphenylglycolaldehyde + Hydrogen peroxide + Methylamine (R04894, EC 1.4.3.4). Catalysed by monoamine oxidase: ISN74_03525, ISN74_17030.
- 3,4-Dihydroxymandelaldehyde <=> 3,4-Dihydroxyphenylethyleneglycol. 3,4-Dihydroxyphenylethyleneglycol + NAD+ <=> 3,4-Dihydroxymandelaldehyde + NADH + H+ (R04880, EC 1.1.1.1). Catalysed by S-(hydroxymethyl)glutathione dehydrogenase / alcohol dehydrogenase: ISN74_09230.
- L-Normetanephrine <=> 3-Methoxy-4-hydroxyphenylglycolaldehyde. L-Normetanephrine + H2O + Oxygen <=> 3-Methoxy-4-hydroxyphenylglycolaldehyde + Ammonia + Hydrogen peroxide (R04893, EC 1.4.3.4). Catalysed by monoamine oxidase: ISN74_03525, ISN74_17030.
- Creatinine <=> Creatine. Creatinine + H2O <=> Creatine (R01884, EC 3.5.2.10). Catalysed by creatinine amidohydrolase: ISN74_05525.
- L-Glutamate 5-semialdehyde <=> L-Glutamate. L-Glutamate 5-semialdehyde + NAD+ + H2O <=> L-Glutamate + NADH + H+ (R00245, EC 1.2.1.88). Catalysed by RHH-type transcriptional regulator, proline utilization regulon repressor / proline dehydrogenase / delta 1-pyrroline-5-carboxylate dehydrogenase: putA.
- 3'-Phosphoadenylyl sulfate <=> Adenylyl sulfate. 3'-Phosphoadenylyl sulfate + H2O <=> Adenylyl sulfate + Orthophosphate (R00508, EC 3.1.3.7). Catalysed by 3'(2'), 5'-bisphosphate nucleotidase: cysQ (ISN74_03925).
- Lactose <=> alpha-D-Glucose + D-Galactose. Lactose + H2O <=> alpha-D-Glucose + D-Galactose (R01678, EC 3.2.1.23). Catalysed by beta-galactosidase: ISN74_09575.
- Raffinose <=> Sucrose. Raffinose + H2O <=> D-Galactose + Sucrose (R01103, EC 3.2.1.22). Catalysed by alpha-galactosidase: ISN74_00220.
- Melibiose <=> D-Glucose. Melibiose + H2O <=> D-Galactose + D-Glucose (R01101, EC 3.2.1.22). Catalysed by alpha-galactosidase: ISN74_00220.
- D-Gal alpha 1->6D-Gal alpha 1->6D-Glucose <=> D-Galactose. D-Gal alpha 1->6D-Gal alpha 1->6D-Glucose + H2O <=> D-Galactose + Melibiose (R05549, EC 3.2.1.22). Catalysed by alpha-galactosidase: ISN74_00220.
- Raffinose <=> Stachyose. Stachyose + H2O <=> Raffinose + D-Galactose (R03634, EC 3.2.1.22). Catalysed by alpha-galactosidase: ISN74_00220.
- sn-Glycerol 3-phosphate <=> Glycerone phosphate. sn-Glycerol 3-phosphate + NAD+ <=> Glycerone phosphate + NADH + H+ (R00842, EC 1.1.1.94). Catalysed by glycerol-3-phosphate dehydrogenase (NAD(P)+): ISN74_01035.
- sn-Glycerol 3-phosphate <=> Glycerone phosphate. sn-Glycerol 3-phosphate + NADP+ <=> Glycerone phosphate + NADPH + H+ (R00844, EC 1.1.1.94). Catalysed by glycerol-3-phosphate dehydrogenase (NAD(P)+): ISN74_01035.
- sn-Glycerol 3-phosphate <=> Glycerol. ATP + Glycerol <=> ADP + sn-Glycerol 3-phosphate (R00847, EC 2.7.1.30). Catalysed by glycerol kinase: glpK (ISN74_02540).
- sn-Glycerol 3-phosphate <=> Glycerone phosphate. sn-Glycerol 3-phosphate + FAD <=> Glycerone phosphate + FADH2 (R00848, EC 1.1.5.3). Catalysed by glycerol-3-phosphate dehydrogenase: glpD (ISN74_02530).
- 1-Organyl-2-lyso-sn-glycero-3-phosphocholine <=> 1-Radyl-2-acyl-sn-glycero-3-phosphocholine. 1-Radyl-2-acyl-sn-glycero-3-phosphocholine + H2O <=> 1-Organyl-2-lyso-sn-glycero-3-phosphocholine + Carboxylate (R07387, EC 3.1.1.4). Catalysed by phospholipase A1/A2: ISN74_13365.
- 1,2-Diacyl-sn-glycerol <=> Phosphatidate. ATP + 1,2-Diacyl-sn-glycerol <=> ADP + Phosphatidate (R02240, EC 2.7.1.107). Catalysed by diacylglycerol kinase (ATP): ISN74_04000.
- N-Acetyl-D-glucosamine 6-phosphate <=> D-Glucosamine 6-phosphate. N-Acetyl-D-glucosamine 6-phosphate + H2O <=> D-Glucosamine 6-phosphate + Acetate (R02059, EC 3.5.1.25). Catalysed by N-acetylglucosamine-6-phosphate deacetylase: nagA (ISN74_18875).
- 3-(Methylthio)propanoate <=> 1,2-Dihydroxy-5-(methylthio)pent-1-en-3-one. 1,2-Dihydroxy-5-(methylthio)pent-1-en-3-one + Oxygen <=> 3-(Methylthio)propanoate + Formate + CO (R07363, EC 1.13.11.53). Catalysed by 1,2-dihydroxy-3-keto-5-methylthiopentene dioxygenase: ISN74_10950.
- Phytic acid <=> Inositol 1,2,3,5,6-pentakisphosphate. Phytic acid + H2O <=> Inositol 1,2,3,5,6-pentakisphosphate + Orthophosphate (R03372, EC 3.1.3.26). Catalysed by 4-phytase / acid phosphatase: ISN74_19960.
- Lactosylceramide <=> Globotriaosylceramide. H2O + Globotriaosylceramide <=> D-Galactose + Lactosylceramide (R05961, EC 3.2.1.22). Catalysed by alpha-galactosidase: ISN74_00220.
- Globotriaosylceramide <=> Globoside. H2O + Globoside <=> N-Acetyl-D-galactosamine + Globotriaosylceramide (R05963, EC 3.2.1.52). Catalysed by hexosaminidase: ISN74_02645, ISN74_10315, ISN74_18840.
- GM3 <=> GM2. GM2 + H2O <=> GM3 + N-Acetyl-D-galactosamine (R06004, EC 3.2.1.52). Catalysed by hexosaminidase: ISN74_02645, ISN74_10315, ISN74_18840.
- Pectate <=> D-Galacturonate. Pectate + H2O <=> D-Galacturonate + Pectate (R01982, EC 3.2.1.15). Catalysed by polygalacturonase: ISN74_10030.
- CDP-diacylglycerol <=> Phosphatidylglycerophosphate. CDP-diacylglycerol + sn-Glycerol 3-phosphate <=> CMP + Phosphatidylglycerophosphate (R01801, EC 2.7.8.5). Catalysed by CDP-diacylglycerol---glycerol-3-phosphate 3-phosphatidyltransferase: pgsA (ISN74_10675).
- Phosphatidylglycerophosphate <=> Phosphatidylglycerol. Phosphatidylglycerophosphate + H2O <=> Phosphatidylglycerol + Orthophosphate (R02029, EC 3.1.3.27). Catalysed by phosphatidylglycerophosphatase A: ISN74_15205.
- CDP-diacylglycerol + Phosphatidylglycerol <=> Cardiolipin. Phosphatidylglycerol + CDP-diacylglycerol <=> Cardiolipin + CMP (R02030, EC 2.7.8.41). Catalysed by cardiolipin synthase (CMP-forming): ISN74_14875.
- Cardiolipin <=> Phosphatidylglycerol. 2 Phosphatidylglycerol <=> Cardiolipin + Glycerol (R07390, EC 2.7.8.-). Catalysed by cardiolipin synthase A/B: ISN74_07545, cls (ISN74_16335).
- Cardiolipin <=> Phosphatidylglycerol. Phosphatidylglycerol + Phosphatidylethanolamine <=> Cardiolipin + Ethanolamine (R11062, EC 2.7.8.-). Catalysed by cardiolipin synthase C: ISN74_00440.
- D-Glucose 6-phosphate <=> D-Glucose. ATP + D-Glucose <=> ADP + D-Glucose 6-phosphate (R00299, EC 2.7.1.2). Catalysed by glucokinase: glk, ISN74_10330.
- D-Glucose 6-phosphate <=> D-Fructose 6-phosphate (R00771, EC 5.3.1.9). Catalysed by glucose-6-phosphate isomerase: pgi.
- Lactosylceramide <=> Glucosylceramide. Lactosylceramide + H2O <=> Glucosylceramide + D-Galactose (R03355, EC 3.2.1.23). Catalysed by beta-galactosidase: ISN74_09575.
- Lactosylceramide sulfate <=> Gangliotriaosylceramide-II3 sulfate. Gangliotriaosylceramide-II3 sulfate + H2O <=> Lactosylceramide sulfate + N-Acetyl-D-galactosamine (R12963, EC 3.2.1.52). Catalysed by hexosaminidase: ISN74_02645, ISN74_10315, ISN74_18840.
- Glutathione <=> Cys-Gly. Glutathione + H2O <=> Cys-Gly + L-Glutamate (R00494, EC 3.4.19.13). Catalysed by gamma-glutamyltranspeptidase / glutathione hydrolase: ggt (ISN74_14710).
- Cys-Gly <=> Glycine + L-Cysteine. Cys-Gly + H2O <=> L-Cysteine + Glycine (R00899, EC 3.4.11.1, 3.4.11.2). Catalysed by leucyl aminopeptidase: ISN74_15395, ISN74_16505; aminopeptidase N: pepN (ISN74_00675).
- Glutathione <=> (5-L-Glutamyl)-L-amino acid. Glutathione + L-Amino acid <=> Cys-Gly + (5-L-Glutamyl)-L-amino acid (R01262, EC 2.3.2.2). Catalysed by gamma-glutamyltranspeptidase / glutathione hydrolase: ggt.
- Glutathione <=> R-S-Glutathione. RX + Glutathione <=> Halide + R-S-Glutathione (R03522, EC 2.5.1.18). Catalysed by glutathione S-transferase: ISN74_00875, ISN74_00900, ISN74_01740, ISN74_02250, ISN74_03635, ISN74_03945, ISN74_04550, ISN74_12880, ISN74_13580, ISN74_16410, ISN74_17240, ISN74_19595, gstA (ISN74_19625), ISN74_20380.
- R-S-Glutathione <=> R-S-Cysteinylglycine. R-S-Glutathione + H2O <=> R-S-Cysteinylglycine + L-Glutamate (R03916, EC 2.3.2.2). Catalysed by gamma-glutamyltranspeptidase / glutathione hydrolase: ggt.
